# Cardiolipin Biosynthesis CL(12:0/i-14:0/25:0/25:0) (SMP0620607)

Organism: Rattus norvegicus
Category: Metabolite Pathway / Metabolic
Propagated by homology from SMP0193680

## Description
Cardiolipin (CL) is an important component of the inner mitochondrial membrane where it constitutes about 20% of the total lipid composition. It is essential for the optimal function of numerous enzymes that are involved in mitochondrial energy metabolism (Wikipedia). Cardiolipin biosynthesis occurs mainly in the mitochondria, but there also exists an alternative synthesis route for CDP-diacylglycerol that takes place in the endoplasmic reticulum. This second route may supplement this pathway. All membrane-localized enzymes are coloured dark green in the image. First, dihydroxyacetone phosphate (or glycerone phosphate) from glycolysis is used by the cytosolic enzyme glycerol-3-phosphate dehydrogenase [NAD(+)] to synthesize sn-glycerol 3-phosphate. Second, the mitochondrial outer membrane enzyme glycerol-3-phosphate acyltransferase esterifies an acyl-group to the sn-1 position of sn-glycerol 3-phosphate to form 1-acyl-sn-glycerol 3-phosphate (lysophosphatidic acid or LPA). Third, the enzyme 1-acyl-sn-glycerol-3-phosphate acyltransferase converts LPA into phosphatidic acid (PA or 1,2-diacyl-sn-glycerol 3-phosphate) by esterifying an acyl-group to the sn-2 position of the glycerol backbone. PA is then transferred to the inner mitochondrial membrane to continue cardiolipin synthesis. Fourth, magnesium-dependent phosphatidate cytidylyltransferase catalyzes the conversion of PA into CDP-diacylglycerol. Fifth, CDP-diacylglycerol--glycerol-3-phosphate 3-phosphatidyltransferase synthesizes phosphatidylglycerophosphate (PGP). Sixth, phosphatidylglycerophosphatase and protein-tyrosine phosphatase dephosphorylates PGP to form phosphatidylglycerol (PG). Last, cardiolipin synthase catalyzes the synthesis of cardiolipin by transferring a phosphatidyl group from a second CDP-diacylglycerol to PG. It requires a divalent metal cation cofactor.

## References
PMID 15057822, PMID 22673903, PMID 15489334, PMID 15632090